Glyoxylate Metabolism in Kytococcus sedentarius DSM 20547
Subsystem of EMBL GEMs Kytococcus sedentarius DSM 20547, a genome-scale metabolic model of Kytococcus sedentarius DSM 20547. It holds 3 reactions and 2 genes.
The model file names no subsystems; reactions are grouped by the subsystem or pathway that their identifiers have in BiGG, VMH, KEGG or MetaCyc, so a group may be only a fragment of its pathway.

1. Glycerate kinase (GLYCK), EC 2.7.1.31
   ATP + (R)-Glycerate => 3-Phospho-D-glycerate + ADP + H+  (cytosol)
   Genes: WP_015779400.1

2. Glycolate dehydrogenase (NAD) (GLYCLTDx), EC 1.1.1.79
   Glyoxylate + H+ + NADH => Glycolate + NAD+  (cytosol)
   Genes: WP_015778978.1

3. Glycolate dehydrogenase (NADP) (GLYCLTDy), EC 1.1.1.79
   Glyoxylate + H+ + NADPH => Glycolate + NADP+  (cytosol)
   Genes: WP_015778978.1

Genes: WP_015779400.1, WP_015778978.1